AGORA2 Salmonella enterica subsp houtenae serovar 16 z4 z32 str RKS3027: Lysine metabolism
Organism: Salmonella enterica subsp houtenae serovar 16 z4 z32 str RKS3027
15 reactions and 14 genes.

reaction | equation | compartment | EC | gene rule | PMID
4-hydroxy-tetrahydrodipicolinate synthase | L-Aspartate 4-semialdehyde + Pyruvate ⇌ 4-hydroxy-tetrahydrodipicolinate + H2O + H+ | cytosol | - | 1240348.7.2429.peg or 1240348.7.3834.peg | -
4-hydroxy-tetrahydrodipicolinate reductase | 4-hydroxy-tetrahydrodipicolinate + H+ + NADH ⇌ H2O + NAD+ + 2,3,4,5-Tetrahydrodipicolinate | cytosol | - | 1240348.7.85.peg | -
tetrahydrodipicolinate succinylase | H2O + Succinyl-CoA + 2,3,4,5-Tetrahydrodipicolinate → CoA + N-Succinyl-2-L-amino-6-oxoheptanedioate | cytosol | 2.3.1.117 | 1240348.7.243.peg | -
succinyldiaminopimelate transaminase | 2-Oxoglutarate + N-Succinyl-LL-2,6-diaminoheptanedioate ⇌ L-glutamate + N-Succinyl-2-L-amino-6-oxoheptanedioate | cytosol | 2.6.1.17 | 1240348.7.3427_8.peg | -
5-aminopentanoate:2-oxoglutarate aminotransferase | 5-Aminopentanoate + 2-Oxoglutarate ⇌ L-glutamate + 5-Oxopentanoate | cytosol | 2.6.1.48 | - | -
glutarate-semialdehyde:NAD+ oxidoreductase | H2O + NAD+ + 5-Oxopentanoate ⇌ Glutarate + 2 H+ + NADH | cytosol | 1.2.1.20 | - | -
glutaryl-CoA synthetase | ATP + CoA + Glutarate → ADP + glutaryl-CoA(5-) + phosphate | cytosol | 6.2.1.6 | - | -
N-acetyl-L,L-diaminopimelate deacetylase | H2O + N6-Acetyl-LL-2,6-diaminoheptanedioate ⇌ LL-2,6-Diaminoheptanedioate + Acetate | cytosol | 3.5.1.47 | 1240348.7.3747_17.peg | -
diaminopimelate epimerase | LL-2,6-Diaminoheptanedioate ⇌ meso-2,6-Diaminoheptanedioate | cytosol | 5.1.1.7 | D088_RS1000000988985 | -
diaminopimelate decarboxylase | meso-2,6-Diaminoheptanedioate + H+ → CO2 + L-lysine | cytosol | 4.1.1.20 | 1240348.7.2141_21.peg or 1240348.7.2271_21.peg or 1240348.7.3734_22.peg | -
Lysine 2,3-aminomutase (EC 5.4.3.2) | L-lysine ⇌ (3S)-3,6-Diaminohexanoate | cytosol | 5.4.3.2 | D088_RS1000000990475 | -
lysine decarboxylase | H+ + L-lysine → 1,5-Diaminopentane + CO2 | cytosol | 4.1.1.18 | D088_RS1000000983340 or D088_RS1000000973435 | -
Cadaverine aminotranferase | 1,5-Diaminopentane + 2-Oxoglutarate → L-glutamate + H2O + H+ + Piperideine | cytosol | - | - | -
Piperideine dehydrogenase | 2 H2O + NAD+ + Piperideine → 5-Aminopentanoate + H+ + NADH | cytosol | 1.5.1 | - | -
succinyl-diaminopimelate desuccinylase | H2O + N-Succinyl-LL-2,6-diaminoheptanedioate → LL-2,6-Diaminoheptanedioate + Succinate | cytosol | 3.5.1.18 | 1240348.7.2423.peg | -